Path2Models BMID000000141609: Biosynthesis of unsaturated fatty acids
Organism: Rhizobium loti (strain MAFF303099)
12 reactions and 26 genes.
The model assigns no subsystems; reactions are grouped by the KEGG pathway of their KEGG reaction, so a group may be only a fragment of its pathway. Arrows are two-way because the pipeline did not curate directions.

1. R07765, EC 1.3.1.93
   H(+) + NADH(2-) + (2E)-Octadecenoyl-[acp] <-> Octadecanoyl-[acyl-carrier protein] + NAD(+)  (intracellular)
   Genes: mll5565 or mlr7458

2. R07764, EC 4.2.1.134
   H2O + (2E)-Octadecenoyl-[acp] <-> 3-Hydroxyoctadecanoyl-[acp]  (intracellular)
   Genes: mll0634

3. R07763, EC 1.1.1.100
   H(+) + 3-Oxostearoyl-[acp] + NADPH <-> 3-Hydroxyoctadecanoyl-[acp] + NADP(+)  (intracellular)
   Genes: mll1017 or mll1981 or mll5243 or mll6717 or mlr0808 or mlr1583 or mlr2780 or mlr6518 or mlr6807 or mlr7850

4. R07759, EC 1.1.1.-, 1.1.1.211, 1.1.1.330
   H(+) + 3-oxooctadecanoyl-CoA(4-) + NADPH <-> 3-hydroxyoctadecanoyl-CoA(4-) + NADP(+)  (intracellular)
   Genes: mll1017 or mll1981 or mll5243 or mll6717 or mlr0808 or mlr1583 or mlr2780 or mlr6518 or mlr6807 or mlr7850

5. R07760, EC 4.2.1.-, 4.2.1.134, 4.2.1.17, 4.2.1.74
   H2O + trans-2-octadecenoyl-CoA(4-) <-> 3-hydroxyoctadecanoyl-CoA(4-)  (intracellular)

6. R07762, EC 2.3.1.179, 2.3.1.199, 2.3.1.41
   CO(2) + 3-Oxostearoyl-[acp] + holo-[acyl-carrier protein] <-> carboxyacetyl-[acyl-carrier protein] + palmitoyl-[acyl-carrier protein]  (intracellular)
   Genes: mlr1176 or mlr1177 or mlr2832 or mlr5822 or mlr7852 or mll5566 or mlr2352

7. R07951, EC 4.2.1.-
   H2O + (2E,6Z,9Z,12Z,15Z,18Z)-Tetracosahexa-2,6,9,12,15,18-enoyl-CoA <-> (6Z,9Z,12Z,15Z,18Z)-3-Hydroxytetracosapenta-6,9,12,15,18-enoyl-CoA  (intracellular)
   Genes: mlr5629

8. Palmitoyl-CoA hydrolase, EC 3.1.2.2, 3.1.2.22
   H2O + palmitoyl-CoA <-> H(+) + palmitate + CoA  (intracellular)
   Genes: mll2602 or mll4250 or mlr4347 or mll5415

9. Stearoyl-CoA hydrolase, EC 3.1.2.2, 3.1.2.20
   H2O + stearoyl-CoA(4-) <-> H(+) + CoA + stearate  (intracellular)
   Genes: mll4250 or mlr4347

10. R07935, EC 4.2.1.-, 4.2.1.74
   H2O + (2E,6Z,9Z,12Z,15Z,18Z,21Z)-Tetracosahepta-2,6,9,12,15,18,21-enoyl- CoA <-> (6Z,9Z,12Z,15Z,18Z,21Z)-3-Hydroxytetracosahexa-6,9,12,15,18,21- enoyl-CoA  (intracellular)
   Genes: mlr5629

11. steroyl-CoA,hydrogen-donor:oxygen oxidoreductase, EC 1.14.19.1
   2 H(+) + 2 ferrocytochrome b5 + stearoyl-CoA(4-) + dioxygen <-> 2 ferricytochrome b5 + 2 H2O + oleoyl-CoA(4-)  (intracellular)
   Genes: MetaCyc_GJ9L_2504_MONOMER

12. Oleoyl-CoA hydrolase, EC 3.1.2.-, 3.1.2.2, 3.1.2.20
   H2O + oleoyl-CoA(4-) <-> H(+) + CoA + oleate  (intracellular)
   Genes: mll4250 or mlr4347

Genes: mll5565, mlr7458, mll0634, mlr1176, mlr1177, mlr2832, mlr5822, mlr7852, mll5566, mlr2352, mll1017, mll1981, mll5243, mll6717, mlr0808, mlr1583, mlr2780, mlr6518, mlr6807, mlr7850, mlr5629, mll2602, mll4250, mlr4347, mll5415, MetaCyc_GJ9L_2504_MONOMER